Glutathione metabolism - Pseudonocardia sp. EC080625-04
KEGG pathway psee00480
Organism: Pseudonocardia sp. EC080625-04 (Prokaryotes > Bacteria > Actinomycetota > Pseudonocardia)
The steps and any description are KEGG's general ones. This genome's genes are matched to them by orthology.
Class: Metabolism > Metabolism of other amino acids

## Reactions
L-Glutamate => gamma-L-Glutamyl-L-cysteine. ATP + L-Glutamate + L-Cysteine <=> ADP + Orthophosphate + gamma-L-Glutamyl-L-cysteine (R00894, EC 6.3.2.2). Catalysed by glutamate---cysteine ligase / carboxylate-amine ligase: FRP1_04455.
5-Oxoproline => L-Glutamate. ATP + 5-Oxoproline + 2 H2O <=> ADP + Orthophosphate + L-Glutamate (R00251, EC 3.5.2.9). Catalysed by 5-oxoprolinase (ATP-hydrolysing) subunit A: FRP1_11140, FRP1_27730.
Glutathione => Cys-Gly + L-Glutamate. Glutathione + H2O <=> Cys-Gly + L-Glutamate (R00494, EC 3.4.19.13). Catalysed by gamma-glutamyltranspeptidase / glutathione hydrolase: FRP1_13495.
Cys-Gly => Glycine + L-Cysteine. Cys-Gly + H2O <=> L-Cysteine + Glycine (R00899, EC 3.4.11.1, 3.4.11.2). Catalysed by leucyl aminopeptidase: FRP1_07305; aminopeptidase N: FRP1_04415.
Glutathione + L-Amino acid => (5-L-Glutamyl)-L-amino acid + Cys-Gly. Glutathione + L-Amino acid <=> Cys-Gly + (5-L-Glutamyl)-L-amino acid (R01262, EC 2.3.2.2). Catalysed by gamma-glutamyltranspeptidase / glutathione hydrolase: FRP1_13495.
R-S-Glutathione => R-S-Cysteinylglycine + L-Glutamate. R-S-Glutathione + H2O <=> R-S-Cysteinylglycine + L-Glutamate (R03916, EC 2.3.2.2). Catalysed by gamma-glutamyltranspeptidase / glutathione hydrolase: FRP1_13495.
R-S-Cysteinylglycine => S-Substituted L-cysteine + Glycine. R-S-Cysteinylglycine + H2O <=> S-Substituted L-cysteine + Glycine (R04951, EC 3.4.11.1, 3.4.11.2). Catalysed by leucyl aminopeptidase: FRP1_07305; aminopeptidase N: FRP1_04415.
Glutathione => Glutathione disulfide. 2 Glutathione + ROOH <=> Glutathione disulfide + H2O + ROH (R12578, EC 1.11.1.27). Catalysed by glutaredoxin/glutathione-dependent peroxiredoxin: FRP1_08225.
NADP+ => NADPH. Isocitrate + NADP+ <=> 2-Oxoglutarate + CO2 + NADPH + H+ (R00267, EC 1.1.1.42). Catalysed by isocitrate dehydrogenase: FRP1_02300.
NADP+ => NADPH. 6-Phospho-D-gluconate + NADP+ <=> D-Ribulose 5-phosphate + CO2 + NADPH + H+ (R01528, EC 1.1.1.44). Catalysed by 6-phosphogluconate dehydrogenase: FRP1_19635, FRP1_26360.
NADP+ => NADPH. beta-D-Glucose 6-phosphate + NADP+ <=> D-Glucono-1,5-lactone 6-phosphate + NADPH + H+ (R02736, EC 1.1.1.363, 1.1.1.49). Catalysed by glucose-6-phosphate 1-dehydrogenase: FRP1_09445, FRP1_10505, FRP1_22820.
L-Ornithine => Putrescine. L-Ornithine <=> Putrescine + CO2 (R00670, EC 4.1.1.17). Catalysed by ornithine decarboxylase: FRP1_12470.
Putrescine => Spermidine. S-Adenosylmethioninamine + Putrescine <=> 5'-Methylthioadenosine + Spermidine (R01920, EC 2.5.1.16). Catalysed by spermidine synthase: FRP1_12465.
Cadaverine => Aminopropylcadaverine. S-Adenosylmethioninamine + Cadaverine <=> 5'-Methylthioadenosine + Aminopropylcadaverine (R08359, EC 2.5.1.16). Catalysed by spermidine synthase: FRP1_12465.
